146827.6 (emmamglass/ProbioticsAndWomensHealth): D-Glutamine and D-glutamate metabolism
Organism: Corynebacterium simulans
4 reactions and 5 genes.
The model file names no subsystems; reactions are grouped by the subsystem or pathway that their identifiers have in BiGG, VMH, KEGG or MetaCyc, so a group may be only a fragment of its pathway.
Gene identifiers with a prefix, such as csp:WM42_2283, appear to be sequence matches in KEGG and can belong to other species.

- L-Alanine + UDP-MurNAc + ATP -> UDP-N-acetylmuramoyl-L-alanine + ADP + Phosphate + H+ in the cytosol. UDP-N-acetylmuramate:L-alanine ligase (ADP-forming) (EC 6.3.2.8), encoded by csp:WM42_2283 or ndk:I601_2734.
- UDP-N-acetylmuramoyl-L-alanine + ATP + D-Glutamate -> UDP-N-acetylmuramoyl-L-alanyl-D-glutamate + ADP + Phosphate + H+ in the cytosol. UDP-N-acetylmuramoyl-L-alanine:D-glutamate ligase(ADP-forming) (EC 6.3.2.9), encoded by csp:WM42_2280.
- D-Glutamine + H2O -> NH3 + D-Glutamate in the cytosol. D-Glutamine amidohydrolase (EC 3.5.1.2, 3.5.1.35, 3.5.1.38), encoded by csp:WM42_1943.
- L-Glutamate <-> D-Glutamate in the cytosol. Glutamate Racemase (EC 5.1.1.3), encoded by csp:WM42_1917.

Genes: csp:WM42_2283, ndk:I601_2734, csp:WM42_1943, csp:WM42_1917, csp:WM42_2280